PlantCoreMetabolism v1.3.0 (cropsinsilico/tissue-specific-FBA-models): tyrosinebiosynthesisI
Organism: an organism or community that the file does not name
3 reactions and 10 genes.

1. CHORISMATEMUT-RXN:Chorismate mutase (CHORISMATEMUT_RXN_p), EC 5.4.99.5
   Chorismate -> Prephenate  (plastid)
   Genes: Glyma.19G027100 or Glyma.04G061100 or Glyma.01G054500 or Glyma.06G061700 or Glyma.02G113000 or Glyma.17G222700 or Glyma.08G241000 or Glyma.02G113100 or Glyma.13G059400 or Glyma.14G102700

2. PREPHENATEDEHYDROG-RXN:Prephenate dehydrogenase (PREPHENATEDEHYDROG_RXN_p), EC 1.3.1.12
   Prephenate + NAD -> CARBON-DIOXIDE + 0.82 P-HYDROXY-PHENYLPYRUVATE + 0.18 P-HYDROXY-PHENYLPYRUVATE + NADH  (plastid)

3. TYROSINE-AMINOTRANSFERASE-RXN:Aromatic amino acid transferase (TYROSINE_AMINOTRANSFERASE_RXN_p), EC 2.6.1.57
   L-Glutamate + 0.82 P-HYDROXY-PHENYLPYRUVATE + 0.18 P-HYDROXY-PHENYLPYRUVATE <-> L-Tyrosine + 2-KETOGLUTARATE  (plastid)

Genes: Glyma.19G027100, Glyma.04G061100, Glyma.01G054500, Glyma.06G061700, Glyma.02G113000, Glyma.17G222700, Glyma.08G241000, Glyma.02G113100, Glyma.13G059400, Glyma.14G102700